One subsystem of blankName (kaist-sbml/BtaSBML2964), a genome-scale metabolic model of Homo sapiens: 47 reactions and 14 genes.

reaction | equation | compartment | EC | gene rule | PMID
MAR08275 | LacCer pool + UDP-N-acetylglucosamine => H+ + lc3Cer + UDP | Golgi apparatus | 2.4.1.206 | B3GNT5 | -
MAR08276 | lc3Cer + UDP-galactose => H+ + lc4Cer + UDP | Golgi apparatus | 2.4.1.- | B3GALT5 | -
MAR08262 | GDP-L-fucose + lc4Cer => GDP + H+ + type I H glycolipid | Golgi apparatus | 2.4.1.69 | FUT1 or FUT2 | -
MAR08263 | type I H glycolipid + UDP-N-acetyl-D-galactosamine => H+ + type I A glycolipid + UDP | Golgi apparatus | - | ABO | -
MAR08264 | GDP-L-fucose + type I A glycolipid => fucacgalfucgalacglcgalgluside heparan sulfate + GDP + H+ | Golgi apparatus | 2.4.1.65 | FUT6 | -
MAR08267 | type I H glycolipid + UDP-galactose => H+ + type I B glycolipid + UDP | Golgi apparatus | 2.4.1.40 | ABO | -
MAR08268 | GDP-L-fucose + type I B glycolipid => fucgalfucgalacglcgalgluside heparan sulfate + GDP + H+ | Golgi apparatus | 2.4.1.65 | FUT6 | -
MAR08271 | GDP-L-fucose + type I H glycolipid => GDP + glycolipid + H+ | Golgi apparatus | 2.4.1.65 | FUT6 | -
MAR08318 | CMP-N-acetylneuraminate + lc4Cer => acngalacglcgalgluside heparan sulfate + CMP + H+ | Golgi apparatus | 2.4.99.6 | ST3GAL4 or ST3GAL3 | -
MAR08277 | lc3Cer + UDP-galactose => H+ + lactoneotetraosylceramide + UDP | Golgi apparatus | 2.4.1.- | B3GNT3 | -
MAR08278 | lactoneotetraosylceramide + UDP-N-acetylglucosamine => H+ + nLc5Cer + UDP | Golgi apparatus | 2.4.1.- | B3GNT2 | -
MAR08279 | nLc5Cer [Golgi apparatus] + UDP-galactose [Golgi apparatus] => H+ [Golgi apparatus] + nLc6Cer [cytosol] + UDP [Golgi apparatus] | several | 2.4.1.- | B3GNT3 | -
UDP-GlcNac:Betagal Beta-1, 3-N-Acetylglucosaminyltransferase 3, Golgi Apparatus | nLc5Cer + UDP-galactose => H+ + nLc6Cer + UDP | Golgi apparatus | - | B3GNT3 | 10072769
MAR08291 | GDP-L-fucose + nLc6Cer => GDP + H+ + VI2Fuc-nLc6 | Golgi apparatus | 2.4.1.69 | FUT1 or FUT2 | -
MAR08292 | UDP-N-acetyl-D-galactosamine + VI2Fuc-nLc6 => acgalfucgalacglcgal14acglcgalgluside heparan sulfate + H+ + UDP | Golgi apparatus | 2.4.1.40 | ABO | -
MAR08293 | acgalfucgalacglcgal14acglcgalgluside heparan sulfate + UDP-galactose => galacgalfucgalacglcgal14acglcgalgluside heparan sulfate + H+ + UDP | Golgi apparatus | 2.4.1.- | B3GNT3 | -
MAR08294 | galacgalfucgalacglcgal14acglcgalgluside heparan sulfate + GDP-L-fucose => fucgalacgalfucgalacglcgal14acglcgalgluside heparan sulfate + GDP + H+ | Golgi apparatus | 2.4.1.69 | FUT1 or FUT2 | -
MAR08295 | fucgalacgalfucgalacglcgal14acglcgalgluside heparan sulfate + UDP-N-acetyl-D-galactosamine => H+ + type IIIAb + UDP | Golgi apparatus | 2.4.1.40 | ABO | -
MAR08298 | UDP-galactose + VI2Fuc-nLc6 => galfucgalacglcgal14acglcgalgluside heparan sulfate + H+ + UDP | Golgi apparatus | 2.4.1.40 | ABO | -
MAR08330 | GDP-L-fucose + VI2Fuc-nLc6 => fucfucgalacglcgal14acglcgalgluside heparan sulfate + GDP + H+ | Golgi apparatus | 2.4.1.- | FUT9 | -
MAR08331 | fucfucgalacglcgal14acglcgalgluside heparan sulfate + GDP-L-fucose => fucfucfucgalacglcgal14acglcgalgluside heparan sulfate + GDP + H+ | Golgi apparatus | 2.4.1.- | FUT9 | -
MAR08305 | nLc6Cer + UDP-N-acetylglucosamine => H+ + nLc7Cer + UDP | Golgi apparatus | - | B3GNT2 | -
MAR08306 | nLc7Cer + UDP-galactose => H+ + nLc8Cer + UDP | Golgi apparatus | 2.4.1.- | B3GNT3 | -
MAR08307 | GDP-L-fucose + nLc8Cer => fucgalacglc13galacglcgal14acglcgalgluside heparan sulfate + GDP + H+ | Golgi apparatus | 2.4.1.- | FUT9 | -
MAR08308 | fucgalacglc13galacglcgal14acglcgalgluside heparan sulfate + GDP-L-fucose => fucfucgalacglc13galacglcgal14acglcgalgluside heparan sulfate + GDP + H+ | Golgi apparatus | 2.4.1.- | FUT9 | -
MAR08309 | fucfucgalacglc13galacglcgal14acglcgalgluside heparan sulfate + GDP-L-fucose => fucfucfucgalacglc13galacglcgal14acglcgalgluside heparan sulfate + GDP + H+ | Golgi apparatus | 2.4.1.- | FUT9 | -
MAR08316 | nLc6Cer + UDP-N-acetylglucosamine => G00077 + H+ + UDP | Golgi apparatus | 2.4.1.150 | GCNT2 [LOC520336] | -
MAR08317 | G00077 [Golgi apparatus] + UDP-galactose [Golgi apparatus] => H+ [cytosol] + iso-nLc8Cer [cytosol] + UDP [Golgi apparatus] | several | 2.4.1.- | B3GNT3 | -
UDP-GlcNac:Betagal Beta-1, 3-N-Acetylglucosaminyltransferase 3, Golgi Apparatus | G00077 + UDP-galactose => H+ + UDP + I-Antigen | Golgi apparatus | - | B3GNT3 | 10072769
Galactoside 2-Alpha-L-Fucosyltransferase 1 | 2 GDP-L-fucose + I-Antigen => fucfucgalacglcgalacglcgal14acglcgalgluside heparan sulfate + 2 GDP + 2 H+ | Golgi apparatus | 2.4.1.69 | FUT1 | 2118655
MAR08302 | fucfucgalacglcgalacglcgal14acglcgalgluside heparan sulfate + 2 UDP-galactose => galgalfucfucgalacglcgalacglcgal14acglcgalgluside heparan sulfate + 2 H+ + 2 UDP | Golgi apparatus | 2.4.1.40 | ABO | -
MAR08332 | GDP-L-fucose + nLc6Cer => GDP + H+ + V3Fuc-nLc6Cer | Golgi apparatus | 2.4.1.- | FUT9 | -
MAR08333 | GDP-L-fucose + V3Fuc-nLc6Cer => fucfuc132galacglcgal14acglcgalgluside heparan sulfate + GDP + H+ | Golgi apparatus | 2.4.1.- | FUT9 | -
MAR08334 | GDP-L-fucose + nLc6Cer => GDP + H+ + III3Fuc-nLc6Cer | Golgi apparatus | 2.4.1.- | FUT9 | -
MAR08337 | CMP-N-acetylneuraminate + nLc6Cer => CMP + H+ + VI3NeuAc-nLc6Cer | Golgi apparatus | 2.4.99.10 | ST3GAL6 | -
MAR08280 | GDP-L-fucose + lactoneotetraosylceramide => GDP + H+ + type II H glycolipid | Golgi apparatus | 2.4.1.69 | FUT1 or FUT2 | -
MAR08281 | type II H glycolipid + UDP-galactose => galfuc12gal14acglcgalgluside heparan sulfate + H+ + UDP | Golgi apparatus | 2.4.1.40 | ABO | -
MAR08284 | type II H glycolipid + UDP-N-acetyl-D-galactosamine => acgalfuc12gal14acglcgalgluside heparan sulfate + H+ + UDP | Golgi apparatus | 2.4.1.40 | ABO | -
MAR08285 | acgalfuc12gal14acglcgalgluside heparan sulfate + UDP-galactose => galacgalfuc12gal14acglcgalgluside heparan sulfate + H+ + UDP | Golgi apparatus | 2.4.1.- | B3GNT3 | -
MAR08286 | galacgalfuc12gal14acglcgalgluside heparan sulfate + GDP-L-fucose => GDP + H+ + type III H glycolipid | Golgi apparatus | 2.4.1.69 | FUT1 or FUT2 | -
MAR08288 | type III H glycolipid + UDP-N-acetyl-D-galactosamine => H+ + type III A glycolipid + UDP | Golgi apparatus | 2.4.1.40 | ABO | -
MAR08287 | GDP-L-fucose + type II H glycolipid => GDP + glycolipid + H+ | Golgi apparatus | 2.4.1.- | FUT9 | -
Alpha- (1, 3)-Fucosyltransferase | GDP-L-fucose + type II H glycolipid => GDP + H+ + Ley Glycolipid | Golgi apparatus | 2.4.1.152 | FUT9 | 10386598
MAR08322 | GDP-L-fucose + lactoneotetraosylceramide => GDP + H+ + lacto-N-fucopentaosyl-III-ceramide | Golgi apparatus | 2.4.1.- | FUT9 | -
MAR08325 | CMP-N-acetylneuraminate + lactoneotetraosylceramide => CMP + H+ + sialyl-3-paragloboside | Golgi apparatus | 2.4.99.10 | ST3GAL6 | -
MAR08326 | GDP-L-fucose + sialyl-3-paragloboside => GDP + H+ + IV3NeuAc,III3Fuc-nLc4Cer | Golgi apparatus | 2.4.1.- | FUT9 | -
MAR08327 | CMP-N-acetylneuraminate + sialyl-3-paragloboside => 3,8-LD1 + CMP + H+ | Golgi apparatus | 2.4.99.- | ST8SIA5 | -

Genes: FUT1, FUT2, ABO, FUT6, B3GNT5, B3GALT5, B3GNT3, B3GNT2, FUT9, GCNT2, ST3GAL4, ST3GAL3, ST3GAL6, ST8SIA5

Subsystem: Blood group biosynthesis